# Cardiolipin Biosynthesis CL(i-14:0/i-15:0/i-19:0/a-21:0) (SMP0062859, PW063815)

Organism: Homo sapiens
Category: Disease

## Summary
Cardiolipin (CL) is an important component of the inner mitochondrial membrane where it constitutes about 20% of the total lipid composition. It is essential for the optimal function of numerous enzymes that are involved in mitochondrial energy metabolism. (Wikipedia) Cardiolipin biosynthesis occurs mainly in the mitochondria, but there also exists an alternative synthesis route for CDP-diacylglycerol that takes place in the endoplasmic reticulum. This second route may supplement this pathway. All membrane-localized enzymes are coloured dark green in the image. First, dihydroxyacetone phosphate (or glycerone phosphate) from glycolysis is used by the cytosolic enzyme glycerol-3-phosphate dehydrogenase [NAD(+)] to synthesize sn-glycerol 3-phosphate. Second, the mitochondrial outer membrane enzyme glycerol-3-phosphate acyltransferase esterifies an acyl-group to the sn-1 position of sn-glycerol 3-phosphate to form 1-acyl-sn-glycerol 3-phosphate (lysophosphatidic acid or LPA). Third, the enzyme 1-acyl-sn-glycerol-3-phosphate acyltransferase converts LPA into phosphatidic acid (PA or 1,2-diacyl-sn-glycerol 3-phosphate) by esterifying an acyl-group to the sn-2 position of the glycerol backbone. PA is then transferred to the inner mitochondrial membrane to continue cardiolipin synthesis. Fourth, magnesium-dependent phosphatidate cytidylyltransferase catalyzes the conversion of PA into CDP-diacylglycerol. Fifth, CDP-diacylglycerol--glycerol-3-phosphate 3-phosphatidyltransferase synthesizes phosphatidylglycerophosphate (PGP). Sixth, phosphatidylglycerophosphatase and protein-tyrosine phosphatase dephosphorylates PGP to form phosphatidylglycerol (PG). Last, cardiolipin synthase catalyzes the synthesis of cardiolipin by transferring a phosphatidyl group from a second CDP-diacylglycerol to PG. It requires a divalent metal cation cofactor. Newly synthesized cardiolipins undergo remodeling, a process carried out by the enzyme tafazzin. A mutated tafazzin gene disrupts this post-synthetic remodeling and causes Barth syndrome (BTHS), an X-linked human disease (PMID: 16973164). BTHS patients seem to lack acyl specificity and consequently, many potential cardiolipin species can exist (PMID: 16226238).

## Reactions
1. NADH + Dihydroxyacetone phosphate + Hydrogen Ion => NAD + Glycerol 3-phosphate; catalyst: Glycerol-3-phosphate dehydrogenase [NAD(+)], cytoplasmic (GPD1)
2. Isotetradecanoyl-CoA + Glycerol 3-phosphate => Coenzyme A + LPA(i-14:0/0:0); catalyst: Glycerol-3-phosphate acyltransferase 1, mitochondrial (GPAM)
3. LPA(i-14:0/0:0) + Isopentadecanoyl-CoA => Coenzyme A + PA(i-14:0/i-15:0); catalyst: 1-acyl-sn-glycerol-3-phosphate acyltransferase epsilon (AGPAT5)
4. Cytidine triphosphate + PA(i-14:0/i-15:0) => CDP-DG(i-14:0/i-15:0) + Pyrophosphate; catalyst: Phosphatidate cytidylyltransferase 2 (CDS2); EC 2.7.7.41
5. CDP-DG(i-14:0/i-15:0) + Glycerol 3-phosphate => PGP(i-14:0/i-15:0) + Cytidine monophosphate; catalyst: CDP-diacylglycerol--glycerol-3-phosphate 3-phosphatidyltransferase, mitochondrial (PGS1); EC 2.7.8.5
6. PGP(i-14:0/i-15:0) + Water => PG(i-14:0/i-15:0) + Phosphate; catalyst: Phosphatidylglycerophosphatase and protein-tyrosine phosphatase 1 (PTPMT1)
7. PG(i-14:0/i-15:0) + CDP-DG(i-19:0/a-21:0) => Cytidine monophosphate + CL(i-14:0/i-15:0/i-19:0/a-21:0); catalyst: Cardiolipin synthase (CRLS1)

## Linked pathways
Glycolysis via Dihydroxyacetone phosphate

## Proteins
Phosphatidate cytidylyltransferase 2 (CDS2, O95674); Cardiolipin synthase (CRLS1, Q9UJA2); CDP-diacylglycerol--glycerol-3-phosphate 3-phosphatidyltransferase, mitochondrial (PGS1, Q32NB8); Glycerol-3-phosphate acyltransferase 1, mitochondrial (GPAM, Q9HCL2); Glycerol-3-phosphate dehydrogenase [NAD(+)], cytoplasmic (GPD1, P21695); Phosphatidylglycerophosphatase and protein-tyrosine phosphatase 1 (PTPMT1, Q8WUK0); 1-acyl-sn-glycerol-3-phosphate acyltransferase epsilon (AGPAT5, Q9NUQ2)

## Metabolites
CDP-DG(i-14:0/i-15:0); CDP-DG(i-19:0/a-21:0); CL(i-14:0/i-15:0/i-19:0/a-21:0); Coenzyme A; Cytidine monophosphate; Cytidine triphosphate; Dihydroxyacetone phosphate; Glycerol 3-phosphate; Hydrogen Ion; Isopentadecanoyl-CoA; Isotetradecanoyl-CoA; LPA(i-14:0/0:0); NAD; NADH; PA(i-14:0/i-15:0); PG(i-14:0/i-15:0); PGP(i-14:0/i-15:0); Phosphate; Pyrophosphate; Water

## References
PMID 16678169, PMID 21173190, PMID 22409430, PMID 18238778, PMID 16460752, PMID 24549054, PMID 7772607, PMID 14702039, PMID 17974005